One subsystem of AGORA2 Pseudomonas psychrophila HA 4, a genome-scale metabolic model of Pseudomonas psychrophila HA 4, version 2.01: 11 reactions and 10 genes.
Reactions are grouped by the subsystem they have in other AGORA2 strains.

1. 3-methyl-2-oxobutanoate hydroxymethyltransferase, EC 2.1.2.11
   3-methyl-2-oxobutanoate + Water + 5,10-Methylenetetrahydrofolate → 2-Dehydropantoate + 5,6,7,8-Tetrahydrofolate  (cytoplasm)
   Genes: B347_RS0114350

2. 2 dehydropantoate 2 reductase, EC 1.1.1.169
   2-Dehydropantoate + proton + Nicotinamide adenine dinucleotide phosphate - reduced ⇌ Nicotinamide adenine dinucleotide phosphate + (R)-Pantoate  (cytoplasm)
   Genes: B347_RS0114240 or B347_RS0113490

3. pantothenate synthase, EC 6.3.2.1
   beta-alanine + ATP + (R)-Pantoate → AMP + proton + (R)-Pantothenate + Diphosphate  (cytoplasm)
   Genes: B347_RS0114355

4. Pantothenate Kinase, EC 2.7.1.33
   ATP + (R)-Pantothenate → D-4-Phosphopantothenate + ADP + proton  (cytoplasm)
   Genes: B347_RS0111615

5. Phosphopantothenate-Cysteine Ligase, EC 6.3.2.-, 6.3.2.5
   D-4-Phosphopantothenate + ATP + L-cysteine → N-((R)-4-Phosphopantothenoyl)-L-cysteine + AMP + proton + Diphosphate  (cytoplasm)
   Genes: B347_RS0113805

6. Phosphopantothenoylcysteine Decarboxylase, EC 4.1.1.36
   N-((R)-4-Phosphopantothenoyl)-L-cysteine + proton → Carbon dioxide + Pantetheine 4-phosphate  (cytoplasm)
   Genes: B347_RS0113805 and B347_RS0113805

7. Phosphopantetheine Adenylyltransferase (Ec 2.7.7.3)
   ATP + proton + Pantetheine 4-phosphate → Dephospho-CoA + Diphosphate  (cytoplasm)
   Genes: B347_RS0108085

8. Dephospho Coenzyme A Kinase, EC 2.7.1.24
   ATP + Dephospho-CoA → ADP + Coenzyme A + proton  (cytoplasm)
   Genes: B347_RS0116945

9. (R)-4-Phosphopantothenate:L-Cysteine Ligase Ec:6.3.2.5
   D-4-Phosphopantothenate + CTP + L-cysteine → N-((R)-4-Phosphopantothenoyl)-L-cysteine + CMP + proton + Diphosphate  (cytoplasm)
   Genes: B347_RS0113805

10. acyl-carrier protein synthase, EC 2.7.8.7
   apoprotein + Coenzyme A → acyl carrier protein + proton + adenosine 3,5-bismonophosphate(4-)  (cytoplasm)
   Genes: B347_RS0116690

11. [acyl-carrier-protein] phosphodiesterase, EC 3.1.4.14
   acyl carrier protein + Water → apoprotein + proton + Pantetheine 4-phosphate  (cytoplasm)
   Genes: B347_RS0119855

Genes: B347_RS0116690, B347_RS0119855, B347_RS0116945, B347_RS0114240, B347_RS0113490, B347_RS0114350, B347_RS0114355, B347_RS0111615, B347_RS0113805, B347_RS0108085

Subsystem: CoA synthesis